modelSCE_Glucoseoxidase (edkerk/pcSecYeastSpecies): Reactions with no subsystem (part 12 of 128)
Organism: Saccharomyces cerevisiae S288C
21269 reactions and 874 genes.

- YBR004C + 6-O-2-O-alpha-D-mannosyl-(1-2)-{alpha-D-mannosyl-2-O-((2-aminoethyl)phosphoryl)-(1-2)-alpha-D-mannosyl-(1-6)-2-O-((2-aminoethyl)phosphoryl)-alpha-D-mannosyl-(1-4)-alpha-D-glucosaminyl}-O-inositol-P-ceramide C (C26) → H2O + YBR004C_GPI_G6 in the endoplasmic reticulum. YBR004C_GPI_GPI transfer using sugar and lipid dispatched from misfolded GPI protein_GPIR_complex, no gene assigned.
- 6-O-2-O-alpha-D-mannosyl-(1-2)-{alpha-D-mannosyl-2-O-((2-aminoethyl)phosphoryl)-(1-2)-alpha-D-mannosyl-(1-6)-2-O-((2-aminoethyl)phosphoryl)-alpha-D-mannosyl-(1-4)-alpha-D-glucosaminyl}-O-inositol-P-ceramide C (C26) + YDR437W → H2O + YDR437W_GPI_G6 in the endoplasmic reticulum. YDR437W_GPI_GPI transfer using sugar and lipid dispatched from misfolded GPI protein_GPIR_complex, no gene assigned.
- 4 H2O + 4 ATP + YDR437W_GPI_G6 → 4 H+ + 4 phosphate + 4 ADP + YDR437W_GPI_G6_misf in the endoplasmic reticulum. YDR437W GPI G6 ERAD misfold sec Kar2p complex, no gene assigned.
- YDR437W_GPI_G6_misf → YDR437W_GPI_G6_misf_G1 in the endoplasmic reticulum. YDR437W GPI G6 ERAD2B, no gene assigned.
- YDR437W_GPI_G6_misf_G1 → YDR437W_GPI_G6_misf_G2 in the endoplasmic reticulum. YDR437W_GPI_G6_ER no real function3, no gene assigned.
- YDR437W_GPI_G6_misf_G2 → YDR437W_GPI_G6_misf_G3 in the endoplasmic reticulum. YDR437W_GPI_G6_ER no real function4, no gene assigned.
- H2O + YDR437W_GPI_G6_misf_G3 → 6-O-2-O-alpha-D-mannosyl-(1-2)-{alpha-D-mannosyl-2-O-((2-aminoethyl)phosphoryl)-(1-2)-alpha-D-mannosyl-(1-6)-2-O-((2-aminoethyl)phosphoryl)-alpha-D-mannosyl-(1-4)-alpha-D-glucosaminyl}-O-inositol-P-ceramide C (C26) + YDR437W_GPI_G6_misf_G4 in the endoplasmic reticulum. YDR437W GPI G6 GPImisfoldII, no gene assigned.
- 6-O-2-O-alpha-D-mannosyl-(1-2)-{alpha-D-mannosyl-2-O-((2-aminoethyl)phosphoryl)-(1-2)-alpha-D-mannosyl-(1-6)-2-O-((2-aminoethyl)phosphoryl)-alpha-D-mannosyl-(1-4)-alpha-D-glucosaminyl}-O-inositol-P-ceramide C (C26) + YGL142C → H2O + YGL142C_GPI_G6 in the endoplasmic reticulum. YGL142C_GPI_GPI transfer using sugar and lipid dispatched from misfolded GPI protein_GPIR_complex, no gene assigned.
- 15 H2O + 15 ATP + YGL142C_GPI_G6 → 15 H+ + 15 phosphate + 15 ADP + YGL142C_GPI_G6_misf in the endoplasmic reticulum. YGL142C GPI G6 ERAD misfold sec Kar2p complex, no gene assigned.
- YGL142C_GPI_G6_misf → YGL142C_GPI_G6_misf_G1 in the endoplasmic reticulum. YGL142C GPI G6 ERAD2B, no gene assigned.
- YGL142C_GPI_G6_misf_G1 → YGL142C_GPI_G6_misf_G2 in the endoplasmic reticulum. YGL142C_GPI_G6_ER no real function3, no gene assigned.
- YGL142C_GPI_G6_misf_G2 → YGL142C_GPI_G6_misf_G3 in the endoplasmic reticulum. YGL142C_GPI_G6_ER no real function4, no gene assigned.
- H2O + YGL142C_GPI_G6_misf_G3 → 6-O-2-O-alpha-D-mannosyl-(1-2)-{alpha-D-mannosyl-2-O-((2-aminoethyl)phosphoryl)-(1-2)-alpha-D-mannosyl-(1-6)-2-O-((2-aminoethyl)phosphoryl)-alpha-D-mannosyl-(1-4)-alpha-D-glucosaminyl}-O-inositol-P-ceramide C (C26) + YGL142C_GPI_G6_misf_G4 in the endoplasmic reticulum. YGL142C GPI G6 GPImisfoldII, no gene assigned.
- 6-O-2-O-alpha-D-mannosyl-(1-2)-{alpha-D-mannosyl-2-O-((2-aminoethyl)phosphoryl)-(1-2)-alpha-D-mannosyl-(1-6)-2-O-((2-aminoethyl)phosphoryl)-alpha-D-mannosyl-(1-4)-alpha-D-glucosaminyl}-O-inositol-P-ceramide C (C26) + YGR216C → H2O + YGR216C_GPI_G6 in the endoplasmic reticulum. YGR216C_GPI_GPI transfer using sugar and lipid dispatched from misfolded GPI protein_GPIR_complex, no gene assigned.
- 15 H2O + 15 ATP + YGR216C_GPI_G6 → 15 H+ + 15 phosphate + 15 ADP + YGR216C_GPI_G6_misf in the endoplasmic reticulum. YGR216C GPI G6 ERAD misfold sec Kar2p complex, no gene assigned.
- YGR216C_GPI_G6_misf → YGR216C_GPI_G6_misf_G1 in the endoplasmic reticulum. YGR216C GPI G6 ERAD2B, no gene assigned.
- YGR216C_GPI_G6_misf_G1 → YGR216C_GPI_G6_misf_G2 in the endoplasmic reticulum. YGR216C_GPI_G6_ER no real function3, no gene assigned.
- YGR216C_GPI_G6_misf_G2 → YGR216C_GPI_G6_misf_G3 in the endoplasmic reticulum. YGR216C_GPI_G6_ER no real function4, no gene assigned.
- H2O + YGR216C_GPI_G6_misf_G3 → 6-O-2-O-alpha-D-mannosyl-(1-2)-{alpha-D-mannosyl-2-O-((2-aminoethyl)phosphoryl)-(1-2)-alpha-D-mannosyl-(1-6)-2-O-((2-aminoethyl)phosphoryl)-alpha-D-mannosyl-(1-4)-alpha-D-glucosaminyl}-O-inositol-P-ceramide C (C26) + YGR216C_GPI_G6_misf_G4 in the endoplasmic reticulum. YGR216C GPI G6 GPImisfoldII, no gene assigned.
- 6-O-2-O-alpha-D-mannosyl-(1-2)-{alpha-D-mannosyl-2-O-((2-aminoethyl)phosphoryl)-(1-2)-alpha-D-mannosyl-(1-6)-2-O-((2-aminoethyl)phosphoryl)-alpha-D-mannosyl-(1-4)-alpha-D-glucosaminyl}-O-inositol-P-ceramide C (C26) + YJL062W → H2O + YJL062W_GPI_G6 in the endoplasmic reticulum. YJL062W_GPI_GPI transfer using sugar and lipid dispatched from misfolded GPI protein_GPIR_complex, no gene assigned.
- 4 Glucose(3)Mannose(9)GlucoseNAc(2)-PP-dolichol + YJL062W_GPI_G6 → 4 dolichyl phosphate + YJL062W_GPI_G6_G3M9 in the endoplasmic reticulum. YJL062W_GPI_G6_ERNG_NG_OSTC_complex ER N-glycosylation, no gene assigned.
- 4 H2O + YJL062W_GPI_G6_G3M9 → 4 D-glucose + YJL062W_GPI_G6_G2M9 in the endoplasmic reticulum. YJL062W_GPI_G6_ERNG_FLI_NG_Cwh41p_complex ER Glycan trimming I, no gene assigned.
- 4 H2O + YJL062W_GPI_G6_G2M9 → 4 D-glucose + YJL062W_GPI_G6_G1M9 in the endoplasmic reticulum. YJL062W_GPI_G6_ERNG_FLII_NG_Rot2p_complex ER Glycan trimming II, no gene assigned.
- 4 H2O + YJL062W_GPI_G6_G1M9 → 4 D-glucose + YJL062W_GPI_G6_M9 in the endoplasmic reticulum. YJL062W_GPI_G6_ERNG_FLIII_NG_Rot2p_complex ER Glycan trimming III, no gene assigned.
- 4 H2O + YJL062W_GPI_G6_M9 → 4 D-mannose + YJL062W_GPI_G6_M8 in the endoplasmic reticulum. YJL062W_GPI_G6_ERNG_FLIV_NG_Mns1p_complex ER demanosylation I, no gene assigned.
- H2O + GTP + YJL062W_GPI_G6_M8 → H+ + phosphate + GDP + YJL062W_GPI_G6_M8_GPI_G1_COP in the endoplasmic reticulum. YJL062W_GPI_G6_M8_COPII_GPI_ERGL1C_sec_Sec12p_Sar1p_Sec23p_Sec24p_Emp24p_Erp1p_Erp2p_Erv25p_Bos1p_Bet1p_complex Pre budding complex forming for GPI-anchored proteins, no gene assigned.
- 21 H2O + 21 ATP + YJL062W_GPI_G6_M9 → 21 H+ + 21 phosphate + 21 ADP + YJL062W_GPI_G6_M9_misf in the endoplasmic reticulum. YJL062W GPI G6 M9 ERAD misfold sec Kar2p complex, no gene assigned.
- YJL062W_GPI_G6_M9_misf → YJL062W_GPI_G6_M9_misf_G1 in the endoplasmic reticulum. YJL062W GPI G6 M9 ERAD2B, no gene assigned.
- 4 H2O + YJL062W_GPI_G6_M9_misf_G1 → 4 D-mannose + YJL062W_GPI_G6_M9_misf_G2 in the endoplasmic reticulum. YJL062W_GPI_G6_M9_ER demanosylation_s_ERAD3A_sec_Mns1p_complex, no gene assigned.
- 4 H2O + YJL062W_GPI_G6_M9_misf_G2 → 4 D-mannose + YJL062W_GPI_G6_M9_misf_G3 in the endoplasmic reticulum. YJL062W_GPI_G6_M9_ERNG_FL_NG_Htm1p_Pdi1P complex ER demanosylation, no gene assigned.
- H2O + YJL062W_GPI_G6_M9_misf_G3 → 6-O-2-O-alpha-D-mannosyl-(1-2)-{alpha-D-mannosyl-2-O-((2-aminoethyl)phosphoryl)-(1-2)-alpha-D-mannosyl-(1-6)-2-O-((2-aminoethyl)phosphoryl)-alpha-D-mannosyl-(1-4)-alpha-D-glucosaminyl}-O-inositol-P-ceramide C (C26) + YJL062W_GPI_G6_M9_misf_G4 in the endoplasmic reticulum. YJL062W GPI G6 M9 GPImisfoldII, no gene assigned.
- 6-O-2-O-alpha-D-mannosyl-(1-2)-{alpha-D-mannosyl-2-O-((2-aminoethyl)phosphoryl)-(1-2)-alpha-D-mannosyl-(1-6)-2-O-((2-aminoethyl)phosphoryl)-alpha-D-mannosyl-(1-4)-alpha-D-glucosaminyl}-O-inositol-P-ceramide C (C26) + YJL091C → H2O + YJL091C_GPI_G6 in the endoplasmic reticulum. YJL091C_GPI_GPI transfer using sugar and lipid dispatched from misfolded GPI protein_GPIR_complex, no gene assigned.
- 12 H2O + 12 ATP + YJL091C_GPI_G6 → 12 H+ + 12 phosphate + 12 ADP + YJL091C_GPI_G6_misf in the endoplasmic reticulum. YJL091C GPI G6 ERAD misfold sec Kar2p complex, no gene assigned.
- YJL091C_GPI_G6_misf → YJL091C_GPI_G6_misf_G1 in the endoplasmic reticulum. YJL091C GPI G6 ERAD2B, no gene assigned.
- YJL091C_GPI_G6_misf_G1 → YJL091C_GPI_G6_misf_G2 in the endoplasmic reticulum. YJL091C_GPI_G6_ER no real function3, no gene assigned.
- YJL091C_GPI_G6_misf_G2 → YJL091C_GPI_G6_misf_G3 in the endoplasmic reticulum. YJL091C_GPI_G6_ER no real function4, no gene assigned.
- H2O + YJL091C_GPI_G6_misf_G3 → 6-O-2-O-alpha-D-mannosyl-(1-2)-{alpha-D-mannosyl-2-O-((2-aminoethyl)phosphoryl)-(1-2)-alpha-D-mannosyl-(1-6)-2-O-((2-aminoethyl)phosphoryl)-alpha-D-mannosyl-(1-4)-alpha-D-glucosaminyl}-O-inositol-P-ceramide C (C26) + YJL091C_GPI_G6_misf_G4 in the endoplasmic reticulum. YJL091C GPI G6 GPImisfoldII, no gene assigned.
- 6-O-2-O-alpha-D-mannosyl-(1-2)-{alpha-D-mannosyl-2-O-((2-aminoethyl)phosphoryl)-(1-2)-alpha-D-mannosyl-(1-6)-2-O-((2-aminoethyl)phosphoryl)-alpha-D-mannosyl-(1-4)-alpha-D-glucosaminyl}-O-inositol-P-ceramide C (C26) + YJR013W → H2O + YJR013W_GPI_G6 in the endoplasmic reticulum. YJR013W_GPI_GPI transfer using sugar and lipid dispatched from misfolded GPI protein_GPIR_complex, no gene assigned.
- 10 H2O + 10 ATP + YJR013W_GPI_G6 → 10 H+ + 10 phosphate + 10 ADP + YJR013W_GPI_G6_misf in the endoplasmic reticulum. YJR013W GPI G6 ERAD misfold sec Kar2p complex, no gene assigned.
- YJR013W_GPI_G6_misf → YJR013W_GPI_G6_misf_G1 in the endoplasmic reticulum. YJR013W GPI G6 ERAD2B, no gene assigned.
- YJR013W_GPI_G6_misf_G1 → YJR013W_GPI_G6_misf_G2 in the endoplasmic reticulum. YJR013W_GPI_G6_ER no real function3, no gene assigned.
- YJR013W_GPI_G6_misf_G2 → YJR013W_GPI_G6_misf_G3 in the endoplasmic reticulum. YJR013W_GPI_G6_ER no real function4, no gene assigned.
- H2O + YJR013W_GPI_G6_misf_G3 → 6-O-2-O-alpha-D-mannosyl-(1-2)-{alpha-D-mannosyl-2-O-((2-aminoethyl)phosphoryl)-(1-2)-alpha-D-mannosyl-(1-6)-2-O-((2-aminoethyl)phosphoryl)-alpha-D-mannosyl-(1-4)-alpha-D-glucosaminyl}-O-inositol-P-ceramide C (C26) + YJR013W_GPI_G6_misf_G4 in the endoplasmic reticulum. YJR013W GPI G6 GPImisfoldII, no gene assigned.
- 6-O-2-O-alpha-D-mannosyl-(1-2)-{alpha-D-mannosyl-2-O-((2-aminoethyl)phosphoryl)-(1-2)-alpha-D-mannosyl-(1-6)-2-O-((2-aminoethyl)phosphoryl)-alpha-D-mannosyl-(1-4)-alpha-D-glucosaminyl}-O-inositol-P-ceramide C (C26) + YKL165C → H2O + YKL165C_GPI_G6 in the endoplasmic reticulum. YKL165C_GPI_GPI transfer using sugar and lipid dispatched from misfolded GPI protein_GPIR_complex, no gene assigned.
- 6 Glucose(3)Mannose(9)GlucoseNAc(2)-PP-dolichol + YKL165C_GPI_G6 → 6 dolichyl phosphate + YKL165C_GPI_G6_G3M9 in the endoplasmic reticulum. YKL165C_GPI_G6_ERNG_NG_OSTC_complex ER N-glycosylation, no gene assigned.
- 6 H2O + YKL165C_GPI_G6_G3M9 → 6 D-glucose + YKL165C_GPI_G6_G2M9 in the endoplasmic reticulum. YKL165C_GPI_G6_ERNG_FLI_NG_Cwh41p_complex ER Glycan trimming I, no gene assigned.
- 6 H2O + YKL165C_GPI_G6_G2M9 → 6 D-glucose + YKL165C_GPI_G6_G1M9 in the endoplasmic reticulum. YKL165C_GPI_G6_ERNG_FLII_NG_Rot2p_complex ER Glycan trimming II, no gene assigned.
- 6 H2O + YKL165C_GPI_G6_G1M9 → 6 D-glucose + YKL165C_GPI_G6_M9 in the endoplasmic reticulum. YKL165C_GPI_G6_ERNG_FLIII_NG_Rot2p_complex ER Glycan trimming III, no gene assigned.
- 6 H2O + YKL165C_GPI_G6_M9 → 6 D-mannose + YKL165C_GPI_G6_M8 in the endoplasmic reticulum. YKL165C_GPI_G6_ERNG_FLIV_NG_Mns1p_complex ER demanosylation I, no gene assigned.
- H2O + GTP + YKL165C_GPI_G6_M8 → H+ + phosphate + GDP + YKL165C_GPI_G6_M8_GPI_G1_COP in the endoplasmic reticulum. YKL165C_GPI_G6_M8_COPII_GPI_ERGL1C_sec_Sec12p_Sar1p_Sec23p_Sec24p_Emp24p_Erp1p_Erp2p_Erv25p_Bos1p_Bet1p_complex Pre budding complex forming for GPI-anchored proteins, no gene assigned.
- 23 H2O + 23 ATP + YKL165C_GPI_G6_M9 → 23 H+ + 23 phosphate + 23 ADP + YKL165C_GPI_G6_M9_misf in the endoplasmic reticulum. YKL165C GPI G6 M9 ERAD misfold sec Kar2p complex, no gene assigned.
- YKL165C_GPI_G6_M9_misf → YKL165C_GPI_G6_M9_misf_G1 in the endoplasmic reticulum. YKL165C GPI G6 M9 ERAD2B, no gene assigned.
- 6 H2O + YKL165C_GPI_G6_M9_misf_G1 → 6 D-mannose + YKL165C_GPI_G6_M9_misf_G2 in the endoplasmic reticulum. YKL165C_GPI_G6_M9_ER demanosylation_s_ERAD3A_sec_Mns1p_complex, no gene assigned.
- 6 H2O + YKL165C_GPI_G6_M9_misf_G2 → 6 D-mannose + YKL165C_GPI_G6_M9_misf_G3 in the endoplasmic reticulum. YKL165C_GPI_G6_M9_ERNG_FL_NG_Htm1p_Pdi1P complex ER demanosylation, no gene assigned.
- H2O + YKL165C_GPI_G6_M9_misf_G3 → 6-O-2-O-alpha-D-mannosyl-(1-2)-{alpha-D-mannosyl-2-O-((2-aminoethyl)phosphoryl)-(1-2)-alpha-D-mannosyl-(1-6)-2-O-((2-aminoethyl)phosphoryl)-alpha-D-mannosyl-(1-4)-alpha-D-glucosaminyl}-O-inositol-P-ceramide C (C26) + YKL165C_GPI_G6_M9_misf_G4 in the endoplasmic reticulum. YKL165C GPI G6 M9 GPImisfoldII, no gene assigned.
- 6-O-2-O-alpha-D-mannosyl-(1-2)-{alpha-D-mannosyl-2-O-((2-aminoethyl)phosphoryl)-(1-2)-alpha-D-mannosyl-(1-6)-2-O-((2-aminoethyl)phosphoryl)-alpha-D-mannosyl-(1-4)-alpha-D-glucosaminyl}-O-inositol-P-ceramide C (C26) + YLL031C → H2O + YLL031C_GPI_G6 in the endoplasmic reticulum. YLL031C_GPI_GPI transfer using sugar and lipid dispatched from misfolded GPI protein_GPIR_complex, no gene assigned.
- 10 Glucose(3)Mannose(9)GlucoseNAc(2)-PP-dolichol + YLL031C_GPI_G6 → 10 dolichyl phosphate + YLL031C_GPI_G6_G3M9 in the endoplasmic reticulum. YLL031C_GPI_G6_ERNG_NG_OSTC_complex ER N-glycosylation, no gene assigned.
- 10 H2O + YLL031C_GPI_G6_G3M9 → 10 D-glucose + YLL031C_GPI_G6_G2M9 in the endoplasmic reticulum. YLL031C_GPI_G6_ERNG_FLI_NG_Cwh41p_complex ER Glycan trimming I, no gene assigned.
- 10 H2O + YLL031C_GPI_G6_G2M9 → 10 D-glucose + YLL031C_GPI_G6_G1M9 in the endoplasmic reticulum. YLL031C_GPI_G6_ERNG_FLII_NG_Rot2p_complex ER Glycan trimming II, no gene assigned.
- 10 H2O + YLL031C_GPI_G6_G1M9 → 10 D-glucose + YLL031C_GPI_G6_M9 in the endoplasmic reticulum. YLL031C_GPI_G6_ERNG_FLIII_NG_Rot2p_complex ER Glycan trimming III, no gene assigned.
- 10 H2O + YLL031C_GPI_G6_M9 → 10 D-mannose + YLL031C_GPI_G6_M8 in the endoplasmic reticulum. YLL031C_GPI_G6_ERNG_FLIV_NG_Mns1p_complex ER demanosylation I, no gene assigned.
- H2O + GTP + YLL031C_GPI_G6_M8 → H+ + phosphate + GDP + YLL031C_GPI_G6_M8_GPI_G1_COP in the endoplasmic reticulum. YLL031C_GPI_G6_M8_COPII_GPI_ERGL1C_sec_Sec12p_Sar1p_Sec23p_Sec24p_Emp24p_Erp1p_Erp2p_Erv25p_Bos1p_Bet1p_complex Pre budding complex forming for GPI-anchored proteins, no gene assigned.
- 25 H2O + 25 ATP + YLL031C_GPI_G6_M9 → 25 H+ + 25 phosphate + 25 ADP + YLL031C_GPI_G6_M9_misf in the endoplasmic reticulum. YLL031C GPI G6 M9 ERAD misfold sec Kar2p complex, no gene assigned.
- YLL031C_GPI_G6_M9_misf → YLL031C_GPI_G6_M9_misf_G1 in the endoplasmic reticulum. YLL031C GPI G6 M9 ERAD2B, no gene assigned.
- 10 H2O + YLL031C_GPI_G6_M9_misf_G1 → 10 D-mannose + YLL031C_GPI_G6_M9_misf_G2 in the endoplasmic reticulum. YLL031C_GPI_G6_M9_ER demanosylation_s_ERAD3A_sec_Mns1p_complex, no gene assigned.
- 10 H2O + YLL031C_GPI_G6_M9_misf_G2 → 10 D-mannose + YLL031C_GPI_G6_M9_misf_G3 in the endoplasmic reticulum. YLL031C_GPI_G6_M9_ERNG_FL_NG_Htm1p_Pdi1P complex ER demanosylation, no gene assigned.
- H2O + YLL031C_GPI_G6_M9_misf_G3 → 6-O-2-O-alpha-D-mannosyl-(1-2)-{alpha-D-mannosyl-2-O-((2-aminoethyl)phosphoryl)-(1-2)-alpha-D-mannosyl-(1-6)-2-O-((2-aminoethyl)phosphoryl)-alpha-D-mannosyl-(1-4)-alpha-D-glucosaminyl}-O-inositol-P-ceramide C (C26) + YLL031C_GPI_G6_M9_misf_G4 in the endoplasmic reticulum. YLL031C GPI G6 M9 GPImisfoldII, no gene assigned.
- 6-O-2-O-alpha-D-mannosyl-(1-2)-{alpha-D-mannosyl-2-O-((2-aminoethyl)phosphoryl)-(1-2)-alpha-D-mannosyl-(1-6)-2-O-((2-aminoethyl)phosphoryl)-alpha-D-mannosyl-(1-4)-alpha-D-glucosaminyl}-O-inositol-P-ceramide C (C26) + YMR006C → H2O + YMR006C_GPI_G6 in the endoplasmic reticulum. YMR006C_GPI_GPI transfer using sugar and lipid dispatched from misfolded GPI protein_GPIR_complex, no gene assigned.
- 25 Glucose(3)Mannose(9)GlucoseNAc(2)-PP-dolichol + YMR006C_GPI_G6 → 25 dolichyl phosphate + YMR006C_GPI_G6_G3M9 in the endoplasmic reticulum. YMR006C_GPI_G6_ERNG_NG_OSTC_complex ER N-glycosylation, no gene assigned.
- 25 H2O + YMR006C_GPI_G6_G3M9 → 25 D-glucose + YMR006C_GPI_G6_G2M9 in the endoplasmic reticulum. YMR006C_GPI_G6_ERNG_FLI_NG_Cwh41p_complex ER Glycan trimming I, no gene assigned.
- 25 H2O + YMR006C_GPI_G6_G2M9 → 25 D-glucose + YMR006C_GPI_G6_G1M9 in the endoplasmic reticulum. YMR006C_GPI_G6_ERNG_FLII_NG_Rot2p_complex ER Glycan trimming II, no gene assigned.
- 25 H2O + YMR006C_GPI_G6_G1M9 → 25 D-glucose + YMR006C_GPI_G6_M9 in the endoplasmic reticulum. YMR006C_GPI_G6_ERNG_FLIII_NG_Rot2p_complex ER Glycan trimming III, no gene assigned.
- 25 H2O + YMR006C_GPI_G6_M9 → 25 D-mannose + YMR006C_GPI_G6_M8 in the endoplasmic reticulum. YMR006C_GPI_G6_ERNG_FLIV_NG_Mns1p_complex ER demanosylation I, no gene assigned.
- H2O + GTP + YMR006C_GPI_G6_M8 → H+ + phosphate + GDP + YMR006C_GPI_G6_M8_GPI_G1_COP in the endoplasmic reticulum. YMR006C_GPI_G6_M8_COPII_GPI_ERGL1C_sec_Sec12p_Sar1p_Sec23p_Sec24p_Emp24p_Erp1p_Erp2p_Erv25p_Bos1p_Bet1p_complex Pre budding complex forming for GPI-anchored proteins, no gene assigned.
- 18 H2O + 18 ATP + YMR006C_GPI_G6_M9 → 18 H+ + 18 phosphate + 18 ADP + YMR006C_GPI_G6_M9_misf in the endoplasmic reticulum. YMR006C GPI G6 M9 ERAD misfold sec Kar2p complex, no gene assigned.
- YMR006C_GPI_G6_M9_misf → YMR006C_GPI_G6_M9_misf_G1 in the endoplasmic reticulum. YMR006C GPI G6 M9 ERAD2B, no gene assigned.
- 25 H2O + YMR006C_GPI_G6_M9_misf_G1 → 25 D-mannose + YMR006C_GPI_G6_M9_misf_G2 in the endoplasmic reticulum. YMR006C_GPI_G6_M9_ER demanosylation_s_ERAD3A_sec_Mns1p_complex, no gene assigned.
- 25 H2O + YMR006C_GPI_G6_M9_misf_G2 → 25 D-mannose + YMR006C_GPI_G6_M9_misf_G3 in the endoplasmic reticulum. YMR006C_GPI_G6_M9_ERNG_FL_NG_Htm1p_Pdi1P complex ER demanosylation, no gene assigned.
- H2O + YMR006C_GPI_G6_M9_misf_G3 → 6-O-2-O-alpha-D-mannosyl-(1-2)-{alpha-D-mannosyl-2-O-((2-aminoethyl)phosphoryl)-(1-2)-alpha-D-mannosyl-(1-6)-2-O-((2-aminoethyl)phosphoryl)-alpha-D-mannosyl-(1-4)-alpha-D-glucosaminyl}-O-inositol-P-ceramide C (C26) + YMR006C_GPI_G6_M9_misf_G4 in the endoplasmic reticulum. YMR006C GPI G6 M9 GPImisfoldII, no gene assigned.
- 6-O-2-O-alpha-D-mannosyl-(1-2)-{alpha-D-mannosyl-2-O-((2-aminoethyl)phosphoryl)-(1-2)-alpha-D-mannosyl-(1-6)-2-O-((2-aminoethyl)phosphoryl)-alpha-D-mannosyl-(1-4)-alpha-D-glucosaminyl}-O-inositol-P-ceramide C (C26) + YMR008C → H2O + YMR008C_GPI_G6 in the endoplasmic reticulum. YMR008C_GPI_GPI transfer using sugar and lipid dispatched from misfolded GPI protein_GPIR_complex, no gene assigned.
- 19 Glucose(3)Mannose(9)GlucoseNAc(2)-PP-dolichol + YMR008C_GPI_G6 → 19 dolichyl phosphate + YMR008C_GPI_G6_G3M9 in the endoplasmic reticulum. YMR008C_GPI_G6_ERNG_NG_OSTC_complex ER N-glycosylation, no gene assigned.
- 19 H2O + YMR008C_GPI_G6_G3M9 → 19 D-glucose + YMR008C_GPI_G6_G2M9 in the endoplasmic reticulum. YMR008C_GPI_G6_ERNG_FLI_NG_Cwh41p_complex ER Glycan trimming I, no gene assigned.
- 19 H2O + YMR008C_GPI_G6_G2M9 → 19 D-glucose + YMR008C_GPI_G6_G1M9 in the endoplasmic reticulum. YMR008C_GPI_G6_ERNG_FLII_NG_Rot2p_complex ER Glycan trimming II, no gene assigned.
- 19 H2O + YMR008C_GPI_G6_G1M9 → 19 D-glucose + YMR008C_GPI_G6_M9 in the endoplasmic reticulum. YMR008C_GPI_G6_ERNG_FLIII_NG_Rot2p_complex ER Glycan trimming III, no gene assigned.
- 19 H2O + YMR008C_GPI_G6_M9 → 19 D-mannose + YMR008C_GPI_G6_M8 in the endoplasmic reticulum. YMR008C_GPI_G6_ERNG_FLIV_NG_Mns1p_complex ER demanosylation I, no gene assigned.
- H2O + GTP + YMR008C_GPI_G6_M8 → H+ + phosphate + GDP + YMR008C_GPI_G6_M8_GPI_G1_COP in the endoplasmic reticulum. YMR008C_GPI_G6_M8_COPII_GPI_ERGL1C_sec_Sec12p_Sar1p_Sec23p_Sec24p_Emp24p_Erp1p_Erp2p_Erv25p_Bos1p_Bet1p_complex Pre budding complex forming for GPI-anchored proteins, no gene assigned.
- 17 H2O + 17 ATP + YMR008C_GPI_G6_M9 → 17 H+ + 17 phosphate + 17 ADP + YMR008C_GPI_G6_M9_misf in the endoplasmic reticulum. YMR008C GPI G6 M9 ERAD misfold sec Kar2p complex, no gene assigned.
- YMR008C_GPI_G6_M9_misf → YMR008C_GPI_G6_M9_misf_G1 in the endoplasmic reticulum. YMR008C GPI G6 M9 ERAD2B, no gene assigned.
- 19 H2O + YMR008C_GPI_G6_M9_misf_G1 → 19 D-mannose + YMR008C_GPI_G6_M9_misf_G2 in the endoplasmic reticulum. YMR008C_GPI_G6_M9_ER demanosylation_s_ERAD3A_sec_Mns1p_complex, no gene assigned.
- 19 H2O + YMR008C_GPI_G6_M9_misf_G2 → 19 D-mannose + YMR008C_GPI_G6_M9_misf_G3 in the endoplasmic reticulum. YMR008C_GPI_G6_M9_ERNG_FL_NG_Htm1p_Pdi1P complex ER demanosylation, no gene assigned.
- H2O + YMR008C_GPI_G6_M9_misf_G3 → 6-O-2-O-alpha-D-mannosyl-(1-2)-{alpha-D-mannosyl-2-O-((2-aminoethyl)phosphoryl)-(1-2)-alpha-D-mannosyl-(1-6)-2-O-((2-aminoethyl)phosphoryl)-alpha-D-mannosyl-(1-4)-alpha-D-glucosaminyl}-O-inositol-P-ceramide C (C26) + YMR008C_GPI_G6_M9_misf_G4 in the endoplasmic reticulum. YMR008C GPI G6 M9 GPImisfoldII, no gene assigned.
- 6-O-2-O-alpha-D-mannosyl-(1-2)-{alpha-D-mannosyl-2-O-((2-aminoethyl)phosphoryl)-(1-2)-alpha-D-mannosyl-(1-6)-2-O-((2-aminoethyl)phosphoryl)-alpha-D-mannosyl-(1-4)-alpha-D-glucosaminyl}-O-inositol-P-ceramide C (C26) + YNL038W → H2O + YNL038W_GPI_G6 in the endoplasmic reticulum. YNL038W_GPI_GPI transfer using sugar and lipid dispatched from misfolded GPI protein_GPIR_complex, no gene assigned.
- 6 H2O + 6 ATP + YNL038W_GPI_G6 → 6 H+ + 6 phosphate + 6 ADP + YNL038W_GPI_G6_misf in the endoplasmic reticulum. YNL038W GPI G6 ERAD misfold sec Kar2p complex, no gene assigned.
- YNL038W_GPI_G6_misf → YNL038W_GPI_G6_misf_G1 in the endoplasmic reticulum. YNL038W GPI G6 ERAD2B, no gene assigned.
- YNL038W_GPI_G6_misf_G1 → YNL038W_GPI_G6_misf_G2 in the endoplasmic reticulum. YNL038W_GPI_G6_ER no real function3, no gene assigned.
- YNL038W_GPI_G6_misf_G2 → YNL038W_GPI_G6_misf_G3 in the endoplasmic reticulum. YNL038W_GPI_G6_ER no real function4, no gene assigned.
- H2O + YNL038W_GPI_G6_misf_G3 → 6-O-2-O-alpha-D-mannosyl-(1-2)-{alpha-D-mannosyl-2-O-((2-aminoethyl)phosphoryl)-(1-2)-alpha-D-mannosyl-(1-6)-2-O-((2-aminoethyl)phosphoryl)-alpha-D-mannosyl-(1-4)-alpha-D-glucosaminyl}-O-inositol-P-ceramide C (C26) + YNL038W_GPI_G6_misf_G4 in the endoplasmic reticulum. YNL038W GPI G6 GPImisfoldII, no gene assigned.
- 6-O-2-O-alpha-D-mannosyl-(1-2)-{alpha-D-mannosyl-2-O-((2-aminoethyl)phosphoryl)-(1-2)-alpha-D-mannosyl-(1-6)-2-O-((2-aminoethyl)phosphoryl)-alpha-D-mannosyl-(1-4)-alpha-D-glucosaminyl}-O-inositol-P-ceramide C (C26) + YOL011W → H2O + YOL011W_GPI_G6 in the endoplasmic reticulum. YOL011W_GPI_GPI transfer using sugar and lipid dispatched from misfolded GPI protein_GPIR_complex, no gene assigned.
- 14 Glucose(3)Mannose(9)GlucoseNAc(2)-PP-dolichol + YOL011W_GPI_G6 → 14 dolichyl phosphate + YOL011W_GPI_G6_G3M9 in the endoplasmic reticulum. YOL011W_GPI_G6_ERNG_NG_OSTC_complex ER N-glycosylation, no gene assigned.
- 14 H2O + YOL011W_GPI_G6_G3M9 → 14 D-glucose + YOL011W_GPI_G6_G2M9 in the endoplasmic reticulum. YOL011W_GPI_G6_ERNG_FLI_NG_Cwh41p_complex ER Glycan trimming I, no gene assigned.
- 14 H2O + YOL011W_GPI_G6_G2M9 → 14 D-glucose + YOL011W_GPI_G6_G1M9 in the endoplasmic reticulum. YOL011W_GPI_G6_ERNG_FLII_NG_Rot2p_complex ER Glycan trimming II, no gene assigned.
- 14 H2O + YOL011W_GPI_G6_G1M9 → 14 D-glucose + YOL011W_GPI_G6_M9 in the endoplasmic reticulum. YOL011W_GPI_G6_ERNG_FLIII_NG_Rot2p_complex ER Glycan trimming III, no gene assigned.
- 14 H2O + YOL011W_GPI_G6_M9 → 14 D-mannose + YOL011W_GPI_G6_M8 in the endoplasmic reticulum. YOL011W_GPI_G6_ERNG_FLIV_NG_Mns1p_complex ER demanosylation I, no gene assigned.
- H2O + GTP + YOL011W_GPI_G6_M8 → H+ + phosphate + GDP + YOL011W_GPI_G6_M8_GPI_G1_COP in the endoplasmic reticulum. YOL011W_GPI_G6_M8_COPII_GPI_ERGL1C_sec_Sec12p_Sar1p_Sec23p_Sec24p_Emp24p_Erp1p_Erp2p_Erv25p_Bos1p_Bet1p_complex Pre budding complex forming for GPI-anchored proteins, no gene assigned.
- 17 H2O + 17 ATP + YOL011W_GPI_G6_M9 → 17 H+ + 17 phosphate + 17 ADP + YOL011W_GPI_G6_M9_misf in the endoplasmic reticulum. YOL011W GPI G6 M9 ERAD misfold sec Kar2p complex, no gene assigned.
- YOL011W_GPI_G6_M9_misf → YOL011W_GPI_G6_M9_misf_G1 in the endoplasmic reticulum. YOL011W GPI G6 M9 ERAD2B, no gene assigned.
- 14 H2O + YOL011W_GPI_G6_M9_misf_G1 → 14 D-mannose + YOL011W_GPI_G6_M9_misf_G2 in the endoplasmic reticulum. YOL011W_GPI_G6_M9_ER demanosylation_s_ERAD3A_sec_Mns1p_complex, no gene assigned.
- 14 H2O + YOL011W_GPI_G6_M9_misf_G2 → 14 D-mannose + YOL011W_GPI_G6_M9_misf_G3 in the endoplasmic reticulum. YOL011W_GPI_G6_M9_ERNG_FL_NG_Htm1p_Pdi1P complex ER demanosylation, no gene assigned.
- H2O + YOL011W_GPI_G6_M9_misf_G3 → 6-O-2-O-alpha-D-mannosyl-(1-2)-{alpha-D-mannosyl-2-O-((2-aminoethyl)phosphoryl)-(1-2)-alpha-D-mannosyl-(1-6)-2-O-((2-aminoethyl)phosphoryl)-alpha-D-mannosyl-(1-4)-alpha-D-glucosaminyl}-O-inositol-P-ceramide C (C26) + YOL011W_GPI_G6_M9_misf_G4 in the endoplasmic reticulum. YOL011W GPI G6 M9 GPImisfoldII, no gene assigned.
- 6-O-2-O-alpha-D-mannosyl-(1-2)-{alpha-D-mannosyl-2-O-((2-aminoethyl)phosphoryl)-(1-2)-alpha-D-mannosyl-(1-6)-2-O-((2-aminoethyl)phosphoryl)-alpha-D-mannosyl-(1-4)-alpha-D-glucosaminyl}-O-inositol-P-ceramide C (C26) + YOR149C → H2O + YOR149C_GPI_G6 in the endoplasmic reticulum. YOR149C_GPI_GPI transfer using sugar and lipid dispatched from misfolded GPI protein_GPIR_complex, no gene assigned.
- 2 Glucose(3)Mannose(9)GlucoseNAc(2)-PP-dolichol + YOR149C_GPI_G6 → 2 dolichyl phosphate + YOR149C_GPI_G6_G3M9 in the endoplasmic reticulum. YOR149C_GPI_G6_ERNG_NG_OSTC_complex ER N-glycosylation, no gene assigned.
- 2 H2O + YOR149C_GPI_G6_G3M9 → 2 D-glucose + YOR149C_GPI_G6_G2M9 in the endoplasmic reticulum. YOR149C_GPI_G6_ERNG_FLI_NG_Cwh41p_complex ER Glycan trimming I, no gene assigned.
- 2 H2O + YOR149C_GPI_G6_G2M9 → 2 D-glucose + YOR149C_GPI_G6_G1M9 in the endoplasmic reticulum. YOR149C_GPI_G6_ERNG_FLII_NG_Rot2p_complex ER Glycan trimming II, no gene assigned.
- 2 H2O + YOR149C_GPI_G6_G1M9 → 2 D-glucose + YOR149C_GPI_G6_M9 in the endoplasmic reticulum. YOR149C_GPI_G6_ERNG_FLIII_NG_Rot2p_complex ER Glycan trimming III, no gene assigned.
- 2 H2O + YOR149C_GPI_G6_M9 → 2 D-mannose + YOR149C_GPI_G6_M8 in the endoplasmic reticulum. YOR149C_GPI_G6_ERNG_FLIV_NG_Mns1p_complex ER demanosylation I, no gene assigned.
- H2O + GTP + YOR149C_GPI_G6_M8 → H+ + phosphate + GDP + YOR149C_GPI_G6_M8_GPI_G1_COP in the endoplasmic reticulum. YOR149C_GPI_G6_M8_COPII_GPI_ERGL1C_sec_Sec12p_Sar1p_Sec23p_Sec24p_Emp24p_Erp1p_Erp2p_Erv25p_Bos1p_Bet1p_complex Pre budding complex forming for GPI-anchored proteins, no gene assigned.
- 13 H2O + 13 ATP + YOR149C_GPI_G6_M9 → 13 H+ + 13 phosphate + 13 ADP + YOR149C_GPI_G6_M9_misf in the endoplasmic reticulum. YOR149C GPI G6 M9 ERAD misfold sec Kar2p complex, no gene assigned.
- YOR149C_GPI_G6_M9_misf → YOR149C_GPI_G6_M9_misf_G1 in the endoplasmic reticulum. YOR149C GPI G6 M9 ERAD2B, no gene assigned.
- 2 H2O + YOR149C_GPI_G6_M9_misf_G1 → 2 D-mannose + YOR149C_GPI_G6_M9_misf_G2 in the endoplasmic reticulum. YOR149C_GPI_G6_M9_ER demanosylation_s_ERAD3A_sec_Mns1p_complex, no gene assigned.
- 2 H2O + YOR149C_GPI_G6_M9_misf_G2 → 2 D-mannose + YOR149C_GPI_G6_M9_misf_G3 in the endoplasmic reticulum. YOR149C_GPI_G6_M9_ERNG_FL_NG_Htm1p_Pdi1P complex ER demanosylation, no gene assigned.
- H2O + YOR149C_GPI_G6_M9_misf_G3 → 6-O-2-O-alpha-D-mannosyl-(1-2)-{alpha-D-mannosyl-2-O-((2-aminoethyl)phosphoryl)-(1-2)-alpha-D-mannosyl-(1-6)-2-O-((2-aminoethyl)phosphoryl)-alpha-D-mannosyl-(1-4)-alpha-D-glucosaminyl}-O-inositol-P-ceramide C (C26) + YOR149C_GPI_G6_M9_misf_G4 in the endoplasmic reticulum. YOR149C GPI G6 M9 GPImisfoldII, no gene assigned.
- 6-O-2-O-alpha-D-mannosyl-(1-2)-{alpha-D-mannosyl-2-O-((2-aminoethyl)phosphoryl)-(1-2)-alpha-D-mannosyl-(1-6)-2-O-((2-aminoethyl)phosphoryl)-alpha-D-mannosyl-(1-4)-alpha-D-glucosaminyl}-O-inositol-P-ceramide C (C26) + YPL076W → H2O + YPL076W_GPI_G6 in the endoplasmic reticulum. YPL076W_GPI_GPI transfer using sugar and lipid dispatched from misfolded GPI protein_GPIR_complex, no gene assigned.
- 7 H2O + 7 ATP + YPL076W_GPI_G6 → 7 H+ + 7 phosphate + 7 ADP + YPL076W_GPI_G6_misf in the endoplasmic reticulum. YPL076W GPI G6 ERAD misfold sec Kar2p complex, no gene assigned.
- YPL076W_GPI_G6_misf → YPL076W_GPI_G6_misf_G1 in the endoplasmic reticulum. YPL076W GPI G6 ERAD2B, no gene assigned.
- YPL076W_GPI_G6_misf_G1 → YPL076W_GPI_G6_misf_G2 in the endoplasmic reticulum. YPL076W_GPI_G6_ER no real function3, no gene assigned.
- YPL076W_GPI_G6_misf_G2 → YPL076W_GPI_G6_misf_G3 in the endoplasmic reticulum. YPL076W_GPI_G6_ER no real function4, no gene assigned.
- H2O + YPL076W_GPI_G6_misf_G3 → 6-O-2-O-alpha-D-mannosyl-(1-2)-{alpha-D-mannosyl-2-O-((2-aminoethyl)phosphoryl)-(1-2)-alpha-D-mannosyl-(1-6)-2-O-((2-aminoethyl)phosphoryl)-alpha-D-mannosyl-(1-4)-alpha-D-glucosaminyl}-O-inositol-P-ceramide C (C26) + YPL076W_GPI_G6_misf_G4 in the endoplasmic reticulum. YPL076W GPI G6 GPImisfoldII, no gene assigned.
- 6-O-2-O-alpha-D-mannosyl-(1-2)-{alpha-D-mannosyl-2-O-((2-aminoethyl)phosphoryl)-(1-2)-alpha-D-mannosyl-(1-6)-2-O-((2-aminoethyl)phosphoryl)-alpha-D-mannosyl-(1-4)-alpha-D-glucosaminyl}-O-inositol-P-ceramide C (C26) + YPL175W → H2O + YPL175W_GPI_G6 in the endoplasmic reticulum. YPL175W_GPI_GPI transfer using sugar and lipid dispatched from misfolded GPI protein_GPIR_complex, no gene assigned.
- 11 H2O + 11 ATP + YPL175W_GPI_G6 → 11 H+ + 11 phosphate + 11 ADP + YPL175W_GPI_G6_misf in the endoplasmic reticulum. YPL175W GPI G6 ERAD misfold sec Kar2p complex, no gene assigned.
- YPL175W_GPI_G6_misf → YPL175W_GPI_G6_misf_G1 in the endoplasmic reticulum. YPL175W GPI G6 ERAD2B, no gene assigned.
- YPL175W_GPI_G6_misf_G1 → YPL175W_GPI_G6_misf_G2 in the endoplasmic reticulum. YPL175W_GPI_G6_ER no real function3, no gene assigned.
- YPL175W_GPI_G6_misf_G2 → YPL175W_GPI_G6_misf_G3 in the endoplasmic reticulum. YPL175W_GPI_G6_ER no real function4, no gene assigned.
- H2O + YPL175W_GPI_G6_misf_G3 → 6-O-2-O-alpha-D-mannosyl-(1-2)-{alpha-D-mannosyl-2-O-((2-aminoethyl)phosphoryl)-(1-2)-alpha-D-mannosyl-(1-6)-2-O-((2-aminoethyl)phosphoryl)-alpha-D-mannosyl-(1-4)-alpha-D-glucosaminyl}-O-inositol-P-ceramide C (C26) + YPL175W_GPI_G6_misf_G4 in the endoplasmic reticulum. YPL175W GPI G6 GPImisfoldII, no gene assigned.
- 6-O-2-O-alpha-D-mannosyl-(1-2)-{alpha-D-mannosyl-2-O-((2-aminoethyl)phosphoryl)-(1-2)-alpha-D-mannosyl-(1-6)-2-O-((2-aminoethyl)phosphoryl)-alpha-D-mannosyl-(1-4)-alpha-D-glucosaminyl}-O-inositol-P-ceramide C (C26) + YCR017C → H2O + YCR017C_GPI_G6 in the endoplasmic reticulum. YCR017C_GPI_GPI transfer using sugar and lipid dispatched from misfolded GPI protein_GPIR_complex, no gene assigned.
- 5 Glucose(3)Mannose(9)GlucoseNAc(2)-PP-dolichol + YCR017C_GPI_G6 → 5 dolichyl phosphate + YCR017C_GPI_G6_G3M9 in the endoplasmic reticulum. YCR017C_GPI_G6_ERNG_NG_OSTC_complex ER N-glycosylation, no gene assigned.
- 5 H2O + YCR017C_GPI_G6_G3M9 → 5 D-glucose + YCR017C_GPI_G6_G2M9 in the endoplasmic reticulum. YCR017C_GPI_G6_ERNG_FLI_NG_Cwh41p_complex ER Glycan trimming I, no gene assigned.
- 5 H2O + YCR017C_GPI_G6_G2M9 → 5 D-glucose + YCR017C_GPI_G6_G1M9 in the endoplasmic reticulum. YCR017C_GPI_G6_ERNG_FLII_NG_Rot2p_complex ER Glycan trimming II, no gene assigned.
- 5 H2O + YCR017C_GPI_G6_G1M9 → 5 D-glucose + YCR017C_GPI_G6_M9 in the endoplasmic reticulum. YCR017C_GPI_G6_ERNG_FLIII_NG_Rot2p_complex ER Glycan trimming III, no gene assigned.
- 5 H2O + YCR017C_GPI_G6_M9 → 5 D-mannose + YCR017C_GPI_G6_M8 in the endoplasmic reticulum. YCR017C_GPI_G6_ERNG_FLIV_NG_Mns1p_complex ER demanosylation I, no gene assigned.
- H2O + GTP + YCR017C_GPI_G6_M8 → H+ + phosphate + GDP + YCR017C_GPI_G6_M8_GPI_G1_COP in the endoplasmic reticulum. YCR017C_GPI_G6_M8_COPII_GPI_ERGL1C_sec_Sec12p_Sar1p_Sec23p_Sec24p_Emp24p_Erp1p_Erp2p_Erv25p_Bos1p_Bet1p_complex Pre budding complex forming for GPI-anchored proteins, no gene assigned.
- 24 H2O + 24 ATP + YCR017C_GPI_G6_M9 → 24 H+ + 24 phosphate + 24 ADP + YCR017C_GPI_G6_M9_misf in the endoplasmic reticulum. YCR017C GPI G6 M9 ERAD misfold sec Kar2p complex, no gene assigned.
- YCR017C_GPI_G6_M9_misf → YCR017C_GPI_G6_M9_misf_G1 in the endoplasmic reticulum. YCR017C GPI G6 M9 ERAD2B, no gene assigned.
- 5 H2O + YCR017C_GPI_G6_M9_misf_G1 → 5 D-mannose + YCR017C_GPI_G6_M9_misf_G2 in the endoplasmic reticulum. YCR017C_GPI_G6_M9_ER demanosylation_s_ERAD3A_sec_Mns1p_complex, no gene assigned.
- 5 H2O + YCR017C_GPI_G6_M9_misf_G2 → 5 D-mannose + YCR017C_GPI_G6_M9_misf_G3 in the endoplasmic reticulum. YCR017C_GPI_G6_M9_ERNG_FL_NG_Htm1p_Pdi1P complex ER demanosylation, no gene assigned.
- H2O + YCR017C_GPI_G6_M9_misf_G3 → 6-O-2-O-alpha-D-mannosyl-(1-2)-{alpha-D-mannosyl-2-O-((2-aminoethyl)phosphoryl)-(1-2)-alpha-D-mannosyl-(1-6)-2-O-((2-aminoethyl)phosphoryl)-alpha-D-mannosyl-(1-4)-alpha-D-glucosaminyl}-O-inositol-P-ceramide C (C26) + YCR017C_GPI_G6_M9_misf_G4 in the endoplasmic reticulum. YCR017C GPI G6 M9 GPImisfoldII, no gene assigned.
- 6-O-2-O-alpha-D-mannosyl-(1-2)-{alpha-D-mannosyl-2-O-((2-aminoethyl)phosphoryl)-(1-2)-alpha-D-mannosyl-(1-6)-2-O-((2-aminoethyl)phosphoryl)-alpha-D-mannosyl-(1-4)-alpha-D-glucosaminyl}-O-inositol-P-ceramide C (C26) + YDR331W_DSB → H2O + YDR331W_DSB_GPI_G6 in the endoplasmic reticulum. YDR331W_DSB_GPI_GPI transfer using sugar and lipid dispatched from misfolded GPI protein_GPIR_complex, no gene assigned.
- 2 Glucose(3)Mannose(9)GlucoseNAc(2)-PP-dolichol + YDR331W_DSB_GPI_G6 → 2 dolichyl phosphate + YDR331W_DSB_GPI_G6_G3M9 in the endoplasmic reticulum. YDR331W_DSB_GPI_G6_ERNG_NG_OSTC_complex ER N-glycosylation, no gene assigned.
- 2 H2O + YDR331W_DSB_GPI_G6_G3M9 → 2 D-glucose + YDR331W_DSB_GPI_G6_G2M9 in the endoplasmic reticulum. YDR331W_DSB_GPI_G6_ERNG_FLI_NG_Cwh41p_complex ER Glycan trimming I, no gene assigned.
- 2 H2O + YDR331W_DSB_GPI_G6_G2M9 → 2 D-glucose + YDR331W_DSB_GPI_G6_G1M9 in the endoplasmic reticulum. YDR331W_DSB_GPI_G6_ERNG_FLII_NG_Rot2p_complex ER Glycan trimming II, no gene assigned.
- 2 H2O + YDR331W_DSB_GPI_G6_G1M9 → 2 D-glucose + YDR331W_DSB_GPI_G6_M9 in the endoplasmic reticulum. YDR331W_DSB_GPI_G6_ERNG_FLIII_NG_Rot2p_complex ER Glycan trimming III, no gene assigned.
- 2 H2O + YDR331W_DSB_GPI_G6_M9 → 2 D-mannose + YDR331W_DSB_GPI_G6_M8 in the endoplasmic reticulum. YDR331W_DSB_GPI_G6_ERNG_FLIV_NG_Mns1p_complex ER demanosylation I, no gene assigned.
- H2O + GTP + YDR331W_DSB_GPI_G6_M8 → H+ + phosphate + GDP + YDR331W_DSB_GPI_G6_M8_GPI_G1_COP in the endoplasmic reticulum. YDR331W_DSB_GPI_G6_M8_COPII_GPI_ERGL1C_sec_Sec12p_Sar1p_Sec23p_Sec24p_Emp24p_Erp1p_Erp2p_Erv25p_Bos1p_Bet1p_complex Pre budding complex forming for GPI-anchored proteins, no gene assigned.
- 10 H2O + 10 ATP + YDR331W_DSB_GPI_G6_M9 → 10 H+ + 10 phosphate + 10 ADP + YDR331W_DSB_GPI_G6_M9_misf in the endoplasmic reticulum. YDR331W DSB GPI G6 M9 ERAD misfold sec Kar2p complex, no gene assigned.
- 2 glutathione + YDR331W_DSB_GPI_G6_M9_misf → 2 H+ + glutathione disulfide + YDR331W_DSB_GPI_G6_M9_misf_G1 in the endoplasmic reticulum. YDR331W DSB GPI G6 M9 ERAD2A sec Pdi1p complex, no gene assigned.
- 2 H2O + YDR331W_DSB_GPI_G6_M9_misf_G1 → 2 D-mannose + YDR331W_DSB_GPI_G6_M9_misf_G2 in the endoplasmic reticulum. YDR331W_DSB_GPI_G6_M9_ER demanosylation_s_ERAD3A_sec_Mns1p_complex, no gene assigned.
- 2 H2O + YDR331W_DSB_GPI_G6_M9_misf_G2 → 2 D-mannose + YDR331W_DSB_GPI_G6_M9_misf_G3 in the endoplasmic reticulum. YDR331W_DSB_GPI_G6_M9_ERNG_FL_NG_Htm1p_Pdi1P complex ER demanosylation, no gene assigned.
- H2O + YDR331W_DSB_GPI_G6_M9_misf_G3 → 6-O-2-O-alpha-D-mannosyl-(1-2)-{alpha-D-mannosyl-2-O-((2-aminoethyl)phosphoryl)-(1-2)-alpha-D-mannosyl-(1-6)-2-O-((2-aminoethyl)phosphoryl)-alpha-D-mannosyl-(1-4)-alpha-D-glucosaminyl}-O-inositol-P-ceramide C (C26) + YDR331W_DSB_GPI_G6_M9_misf_G4 in the endoplasmic reticulum. YDR331W DSB GPI G6 M9 GPImisfoldII, no gene assigned.
- 6-O-2-O-alpha-D-mannosyl-(1-2)-{alpha-D-mannosyl-2-O-((2-aminoethyl)phosphoryl)-(1-2)-alpha-D-mannosyl-(1-6)-2-O-((2-aminoethyl)phosphoryl)-alpha-D-mannosyl-(1-4)-alpha-D-glucosaminyl}-O-inositol-P-ceramide C (C26) + YDR434W → H2O + YDR434W_GPI_G6 in the endoplasmic reticulum. YDR434W_GPI_GPI transfer using sugar and lipid dispatched from misfolded GPI protein_GPIR_complex, no gene assigned.
- 5 Glucose(3)Mannose(9)GlucoseNAc(2)-PP-dolichol + YDR434W_GPI_G6 → 5 dolichyl phosphate + YDR434W_GPI_G6_G3M9 in the endoplasmic reticulum. YDR434W_GPI_G6_ERNG_NG_OSTC_complex ER N-glycosylation, no gene assigned.
- 5 H2O + YDR434W_GPI_G6_G3M9 → 5 D-glucose + YDR434W_GPI_G6_G2M9 in the endoplasmic reticulum. YDR434W_GPI_G6_ERNG_FLI_NG_Cwh41p_complex ER Glycan trimming I, no gene assigned.
- 5 H2O + YDR434W_GPI_G6_G2M9 → 5 D-glucose + YDR434W_GPI_G6_G1M9 in the endoplasmic reticulum. YDR434W_GPI_G6_ERNG_FLII_NG_Rot2p_complex ER Glycan trimming II, no gene assigned.
- 5 H2O + YDR434W_GPI_G6_G1M9 → 5 D-glucose + YDR434W_GPI_G6_M9 in the endoplasmic reticulum. YDR434W_GPI_G6_ERNG_FLIII_NG_Rot2p_complex ER Glycan trimming III, no gene assigned.
- 5 H2O + YDR434W_GPI_G6_M9 → 5 D-mannose + YDR434W_GPI_G6_M8 in the endoplasmic reticulum. YDR434W_GPI_G6_ERNG_FLIV_NG_Mns1p_complex ER demanosylation I, no gene assigned.
- H2O + GTP + YDR434W_GPI_G6_M8 → H+ + phosphate + GDP + YDR434W_GPI_G6_M8_GPI_G1_COP in the endoplasmic reticulum. YDR434W_GPI_G6_M8_COPII_GPI_ERGL1C_sec_Sec12p_Sar1p_Sec23p_Sec24p_Emp24p_Erp1p_Erp2p_Erv25p_Bos1p_Bet1p_complex Pre budding complex forming for GPI-anchored proteins, no gene assigned.
- 13 H2O + 13 ATP + YDR434W_GPI_G6_M9 → 13 H+ + 13 phosphate + 13 ADP + YDR434W_GPI_G6_M9_misf in the endoplasmic reticulum. YDR434W GPI G6 M9 ERAD misfold sec Kar2p complex, no gene assigned.
- YDR434W_GPI_G6_M9_misf → YDR434W_GPI_G6_M9_misf_G1 in the endoplasmic reticulum. YDR434W GPI G6 M9 ERAD2B, no gene assigned.
- 5 H2O + YDR434W_GPI_G6_M9_misf_G1 → 5 D-mannose + YDR434W_GPI_G6_M9_misf_G2 in the endoplasmic reticulum. YDR434W_GPI_G6_M9_ER demanosylation_s_ERAD3A_sec_Mns1p_complex, no gene assigned.
- 5 H2O + YDR434W_GPI_G6_M9_misf_G2 → 5 D-mannose + YDR434W_GPI_G6_M9_misf_G3 in the endoplasmic reticulum. YDR434W_GPI_G6_M9_ERNG_FL_NG_Htm1p_Pdi1P complex ER demanosylation, no gene assigned.